Cardiolipin Biosynthesis CL(18:1(9Z)/18:2(9Z,12Z)/18:3(6Z,9Z,12Z)/20:1(11Z)) (SMP0081628, PW082644)

Organism: Arabidopsis thaliana
Category: Metabolite Pathway / Metabolic

Summary
Cardiolipin (CL) is an important component of the inner mitochondrial membrane, and it is essential for the optimal function of numerous enzymes that are involved in mitochondrial energy metabolism (Wikipedia). Cardiolipin biosynthesis occurs mainly in the mitochondria. All membrane-localized enzymes are coloured dark green in the image. First, dihydroxyacetone phosphate (or glycerone phosphate) from glycolysis is used by the chloroplastic enzyme glycerol-3-phosphate dehydrogenase [NAD(+)] to synthesize sn-glycerol 3-phosphate. Second, the mitochondrial enzyme glycerol-3-phosphate acyltransferase esterifies an acyl-group to the sn-1 position of sn-glycerol 3-phosphate to form 1-acyl-sn-glycerol 3-phosphate (lysophosphatidic acid or LPA). Third, the enzyme 1-acyl-sn-glycerol-3-phosphate acyltransferase converts LPA into phosphatidic acid (PA or 1,2-diacyl-sn-glycerol 3-phosphate) by esterifying an acyl-group to the sn-2 position of the glycerol backbone. PA is then transferred to the inner mitochondrial membrane to continue cardiolipin synthesis. Fourth, magnesium-dependent phosphatidate cytidylyltransferase catalyzes the conversion of PA into CDP-diacylglycerol. Fifth, CDP-diacylglycerol--glycerol-3-phosphate 3-phosphatidyltransferase synthesizes phosphatidylglycerophosphate (PGP). Sixth, phosphatidylglycerophosphatase and protein-tyrosine phosphatase dephosphorylates PGP to form phosphatidylglycerol (PG). Last, cardiolipin synthase catalyzes the synthesis of cardiolipin by transferring a phosphatidyl group from a second CDP-diacylglycerol to PG. It requires a divalent metal cation cofactor.

Proteins
Cardiolipin synthase (CMP-forming), mitochondrial (CLS, Q93YW7); Phosphatidate cytidylyltransferase 1 (CDS1, O04928); 1-acyl-sn-glycerol-3-phosphate acyltransferase 3 (LPAT3, Q9SYC8); Putative dual specificity protein phosphatase DSP8 (AT2G35680, Q9ZQP1); glycerol-3-phosphate acyltransferase 1 (GPAT1, Q9SHJ5); CDP-diacylglycerol--glycerol-3-phosphate 3-phosphatidyltransferase 1, chloroplastic (PGP1, O80952); Glycerol-3-phosphate dehydrogenase [NAD(+)] 1, chloroplastic (DHAPRD, Q9SCX9)

Metabolites
CDP-DG(18:1(9Z)/18:2(9Z,12Z)); CDP-DG(18:3(6Z,9Z,12Z)/20:1(11Z)); CL(18:1(9Z)/18:2(9Z,12Z)/18:3(6Z,9Z,12Z)/20:1(11Z)); Coenzyme A; Cytidine monophosphate; Cytidine triphosphate; Dihydroxyacetone phosphate; Glycerol 3-phosphate; Hydrogen Ion; LPA(18:1(9Z)/0:0); Linoleoyl-CoA; NAD; NADH; Oleoyl-CoA; PA(18:1(9Z)/18:2(9Z,12Z)); PG(18:1(9Z)/18:2(9Z,12Z)); PGP(18:1(9Z)/18:2(9Z,12Z)); Phosphate; Pyrophosphate; Water

Steps
1. NADH + Dihydroxyacetone phosphate + Hydrogen Ion => NAD + Glycerol 3-phosphate; catalysed by Glycerol-3-phosphate dehydrogenase [NAD(+)], chloroplastic (DHAPRD)
2. Oleoyl-CoA + Glycerol 3-phosphate => Coenzyme A + LPA(18:1(9Z)/0:0); catalysed by glycerol-3-phosphate acyltransferase 1 (GPAT1)
3. Linoleoyl-CoA + LPA(18:1(9Z)/0:0) => Coenzyme A + PA(18:1(9Z)/18:2(9Z,12Z)); catalysed by 1-acyl-sn-glycerol-3-phosphate acyltransferase 3 (LPAT3)
4. Transport: PA(18:1(9Z)/18:2(9Z,12Z)) [Mitochondrial Outer Membrane] => PA(18:1(9Z)/18:2(9Z,12Z)) [Mitochondrial Inner Membrane]
5. Cytidine triphosphate + PA(18:1(9Z)/18:2(9Z,12Z)) => CDP-DG(18:1(9Z)/18:2(9Z,12Z)) + Pyrophosphate; catalysed by Phosphatidate cytidylyltransferase 1 (CDS1); EC 2.7.7.41
6. CDP-DG(18:1(9Z)/18:2(9Z,12Z)) + Glycerol 3-phosphate => Cytidine monophosphate + PGP(18:1(9Z)/18:2(9Z,12Z)); catalysed by CDP-diacylglycerol--glycerol-3-phosphate 3-phosphatidyltransferase 1, chloroplastic (PGP1); EC 2.7.8.5
7. Water + PGP(18:1(9Z)/18:2(9Z,12Z)) => PG(18:1(9Z)/18:2(9Z,12Z)) + Phosphate; catalysed by Putative dual specificity protein phosphatase DSP8 (AT2G35680)
8. PG(18:1(9Z)/18:2(9Z,12Z)) + CDP-DG(18:3(6Z,9Z,12Z)/20:1(11Z)) => Cytidine monophosphate + CL(18:1(9Z)/18:2(9Z,12Z)/18:3(6Z,9Z,12Z)/20:1(11Z)); catalysed by Cardiolipin synthase (CMP-forming), mitochondrial (CLS)

Linked pathways
Glycolysis via Dihydroxyacetone phosphate

References
PMID 22409430, PMID 22303259, PMID 9628582, PMID 27862469, PMID 14593172, PMID 12897259, PMID 11130712, PMID 14993207, PMID 9085581, PMID 12068104, PMID 10617197